One subsystem of 295405.11 (emmamglass/PATHGENN), a genome-scale metabolic model of Bacteroides fragilis YCH46: 4 reactions and 4 genes.
The model file names no subsystems; reactions are grouped by the subsystem or pathway that their identifiers have in BiGG, VMH, KEGG or MetaCyc, so a group may be only a fragment of its pathway.
Identifiers like bfr:BF0455 are KEGG genes, often of other species, which seem to stand in for this genome's matching genes.

1. D-Glutamine amidohydrolase, EC 3.5.1.2, 3.5.1.35, 3.5.1.38
   D-Glutamine + H2O => D-Glutamate + NH3  (cytosol)
   Genes: bfr:BF0455

2. UDP-N-acetylmuramoyl-L-alanine:D-glutamate ligase(ADP-forming), EC 6.3.2.9
   UDP-N-acetylmuramoyl-L-alanine + ATP + D-Glutamate => UDP-N-acetylmuramoyl-L-alanyl-D-glutamate + ADP + Phosphate + H+  (cytosol)
   Genes: bfr:BF0308

3. Glutamate Racemase, EC 5.1.1.3
   L-Glutamate <=> D-Glutamate  (cytosol)
   Genes: bfr:BF0501

4. UDP-N-acetylmuramate:L-alanine ligase (ADP-forming), EC 6.3.2.8
   UDP-MurNAc + ATP + L-Alanine => ADP + Phosphate + H+ + UDP-N-acetylmuramoyl-L-alanine  (cytosol)
   Genes: bfr:BF0305

Genes: bfr:BF0455, bfr:BF0308, bfr:BF0305, bfr:BF0501

Subsystem: D-Glutamine and D-glutamate metabolism